Fatty acid elongation in Lentilactobacillus parafarraginis F0439
Subsystem of Lactobacillus parafarraginis F0439 (Tjmoutinho/Lactobacillus), a genome-scale metabolic model of Lentilactobacillus parafarraginis F0439. It holds 13 reactions and 2 genes.
The model file names no subsystems; reactions are grouped by the subsystem or pathway that their identifiers have in BiGG, VMH, KEGG or MetaCyc, so a group may be only a fragment of its pathway.

1. (S)-3-Hydroxyhexadecanoyl-CoA:NAD+ oxidoreductase (rxn03239_c), EC 1.1.1.211, 1.1.1.35
   NAD + (S)-3-Hydroxyhexadecanoyl-CoA ⇌ NADH + H+ + 3-Oxopalmitoyl-CoA  (cytosol)
   Genes: 797515_._3_._peg_._1158 or 797515_._3_._peg_._1158

2. myristoyl-CoA:acetylCoA C-myristoyltransferase (rxn02804_c), EC 2.3.1.155, 2.3.1.16
   Acetyl-CoA + Myristoyl-CoA ⇌ CoA + 3-Oxopalmitoyl-CoA  (cytosol)
   Genes: 797515_._3_._peg_._1573

3. Hexanoyl-CoA:acetyl-CoA C-acyltransferase (rxn03248_c), EC 2.3.1.16
   Acetyl-CoA + Hexanoyl-CoA ⇌ CoA + 3-Oxooctanoyl-CoA  (cytosol)
   Genes: 797515_._3_._peg_._1573

4. (S)-Hydroxyoctanoyl-CoA:NAD+ oxidoreductase (rxn03246_c), EC 1.1.1.211, 1.1.1.35
   NAD + (S)-Hydroxyoctanoyl-CoA ⇌ NADH + H+ + 3-Oxooctanoyl-CoA  (cytosol)
   Genes: 797515_._3_._peg_._1158 or 797515_._3_._peg_._1158

5. (S)-3-Hydroxytetradecanoyl-CoA:NAD+ oxidoreductase (rxn06777_c), EC 1.1.1.211, 1.1.1.35
   NAD + (S)-3-Hydroxytetradecanoyl-CoA ⇌ NADH + H+ + 3-Oxotetradecanoyl-CoA  (cytosol)
   Genes: 797515_._3_._peg_._1158 or 797515_._3_._peg_._1158

6. Lauroyl-CoA:acetyl-CoA C-acyltransferase (rxn06510_c), EC 2.3.1.16
   Acetyl-CoA + Lauroyl-CoA ⇌ CoA + 3-Oxotetradecanoyl-CoA  (cytosol)
   Genes: 797515_._3_._peg_._1573

7. (S)-Hydroxydecanoyl-CoA:NAD+ oxidoreductase (rxn03244_c), EC 1.1.1.211, 1.1.1.35
   NAD + (S)-Hydroxydecanoyl-CoA ⇌ NADH + H+ + 3-Oxodecanoyl-CoA  (cytosol)
   Genes: 797515_._3_._peg_._1158 or 797515_._3_._peg_._1158

8. Octanoyl-CoA:acetyl-CoA C-acyltransferase (rxn02680_c), EC 2.3.1.16
   Acetyl-CoA + Octanoyl-CoA ⇌ CoA + 3-Oxodecanoyl-CoA  (cytosol)
   Genes: 797515_._3_._peg_._1573

9. Decanoyl-CoA:acetyl-CoA C-acyltransferase (rxn03243_c), EC 2.3.1.16
   Acetyl-CoA + Decanoyl-CoA ⇌ CoA + 3-Oxododecanoyl-CoA  (cytosol)
   Genes: 797515_._3_._peg_._1573

10. (S)-3-Hydroxydodecanoyl-CoA:NAD+ oxidoreductase (rxn03242_c), EC 1.1.1.211, 1.1.1.35
   NAD + (S)-3-Hydroxydodecanoyl-CoA ⇌ NADH + H+ + 3-Oxododecanoyl-CoA  (cytosol)
   Genes: 797515_._3_._peg_._1158 or 797515_._3_._peg_._1158

11. (3S)-3-Hydroxyacyl-CoA:NAD+ oxidoreductase (rxn06037_c), EC 1.1.1.-, 1.1.1.211, 1.1.1.35
   NAD + (S)-3-Hydroxyacyl-CoA ⇌ NADH + H+ + 3-Oxoacyl-CoA  (cytosol)
   Genes: 797515_._3_._peg_._1158

12. (S)-Hydroxyhexanoyl-CoA:NAD+ oxidoreductase (rxn03249_c), EC 1.1.1.211, 1.1.1.35
   NAD + (S)-Hydroxyhexanoyl-CoA ⇌ NADH + H+ + 3-Oxohexanoyl-CoA  (cytosol)
   Genes: 797515_._3_._peg_._1158 or 797515_._3_._peg_._1158

13. butanoyl-CoA:acetyl-CoA C-butanoyltransferase (rxn00874_c), EC 2.3.1.16, 2.3.1.9
   Acetyl-CoA + Butyryl-CoA ⇌ CoA + 3-Oxohexanoyl-CoA  (cytosol)
   Genes: 797515_._3_._peg_._1573 or 797515_._3_._peg_._1573

Genes: 797515_._3_._peg_._1158, 797515_._3_._peg_._1573